blankName (saracardoso/Metabolic_Models): Cholesterol metabolism
Organism: Homo sapiens
57 reactions and 31 genes.

1. MAR01437, EC 2.3.3.10
   acetoacetyl-CoA + acetyl-CoA + H2O -> CoA + H+ + HMG-CoA  (cytosol)
   Genes: HMGCS1
   Evidence: PMID 7913309, 11087424, 11108725, 1358203, 7893153
   KEGG R01978; MetaNetX MNXR100660, MNXR107257 Closed in the default model.

2. MAR01451, EC 4.1.1.33
   (R)-5-diphosphomevalonate + ATP -> ADP + CO2 + isopentenyl-pPP + Pi  (cytosol)
   Genes: MVD
   Evidence: PMID 8626466, 11108725, 12121718, 12520181, 12736493, 12913254, 14972328, 15467276, 17180682, 8626466, 9375384
   KEGG R01121; MetaNetX MNXR124221, MNXR97776

3. MAR01457, EC 2.5.1.1, 2.5.1.10, 2.5.1.29
   dimethylallyl-PP + isopentenyl-pPP -> geranyl-PP + PPi  (cytosol)
   Genes: GGPS1 or FDPS
   Evidence: PMID 10026212, 9741684, 16684881, 11108725, 12121718, 17180682, 7295734, 8119922, 8188698
   KEGG R01658; MetaNetX MNXR97512

4. MAR01460, EC 2.5.1.1, 2.5.1.10, 2.5.1.29
   geranyl-PP + isopentenyl-pPP -> farnesyl-PP + PPi  (cytosol)
   Genes: GGPS1 or FDPS
   Evidence: PMID 10026212, 9741684, 16684881, 11108725, 12121718, 17180682, 7295734, 8119922, 8188698
   KEGG R02003; MetaNetX MNXR99634

5. MAR01531, EC 1.14.13.15
   H+ + NADH + O2 + provitamin D3 -> 27alpha-hydroxy-7-dehydrocholesterol + H2O + NAD+  (cytosol)
   Genes: CYP27A1
   Evidence: PMID 11254748, 12581873
   MetaNetX MNXR103635

6. MAR01570, EC 1.3.1.72
   H+ + NADPH + zymosterol -> cholestenol + NADP+  (cytosol)
   Genes: DHCR24
   Evidence: PMID 12162789, 9291139, 9638657
   KEGG R07498; MetaNetX MNXR105284 Closed in the default model.

7. MAR01577, EC 4.1.3.4
   HMG-CoA -> acetoacetate + acetyl-CoA  (mitochondria)
   Genes: HMGCL or HMGCLL1
   Evidence: PMID 8440722, 164460, 8440722
   KEGG R01360; MetaNetX MNXR100662, MNXR106950 Closed in the default model.

8. MAR01576, EC 6.2.1.16
   acetoacetate + ATP + CoA -> acetoacetyl-CoA + AMP + PPi  (mitochondria)
   Genes: AACS
   Evidence: PMID 4073493
   Rhea 16118, 16117; KEGG R01357; MetaNetX MNXR95136 Closed in the default model.

9. MAR03105, EC 2.3.1.9
   acetoacetyl-CoA + CoA <-> 2 acetyl-CoA  (peroxisome)
   Genes: ACAT2
   Evidence: PMID 10064897, 10806397, 1121274, 11330060, 15733928, 1679347, 16927236, 17236799, 1735445, 1979337, 3194209, 6131897, 6378901, 7911016, 8241273
   Rhea 21039, 21036; KEGG R00238; MetaNetX MNXR95194

10. MAR04630, EC 1.1.1.34
   2 H+ + HMG-CoA + 2 NADPH -> (R)-mevalonate + CoA + 2 NADP+  (peroxisome)
   Genes: HMGCR
   Evidence: PMID 10698924, 11108725, 12454262, 3745272, 3883347
   KEGG R02082; MetaNetX MNXR107304

11. Mevalonate Kinase (ATP), EC 2.7.1.36
   (R)-mevalonate + ATP -> ADP + H+ + (R)-5-phosphomevalonate  (peroxisome)
   Genes: MVK
   Evidence: PMID 11111079
   Rhea 17066, 17065; MetaNetX MNXR101495

12. Phosphomevalonate Kinase, EC 2.7.4.2
   ATP + (R)-5-phosphomevalonate -> ADP + (R)-5-diphosphomevalonate  (peroxisome)
   Genes: PMVK
   Evidence: PMID 11111079
   Rhea 16342, 16341; MetaNetX MNXR103043

13. Diphosphomevalonate Decarboxylase, EC 4.1.1.33
   ATP + (R)-5-diphosphomevalonate -> ADP + CO2 + isopentenyl-pPP + Pi  (peroxisome)
   Genes: MVD
   Evidence: PMID 8188698
   MetaNetX MNXR97776

14. Dimethylallyltranstransferase, EC 2.5.1.1
   isopentenyl-pPP + dimethylallyl-PP -> PPi + geranyl-PP  (peroxisome)
   Genes: FDPS
   Evidence: PMID 8188698
   MetaNetX MNXR97512

15. Geranyltranstransferase, EC 2.5.1.10
   isopentenyl-pPP + geranyl-PP -> PPi + farnesyl-PP  (peroxisome)
   Genes: FDPS
   Evidence: PMID 8188698
   MetaNetX MNXR99634

16. Isopentenyl-Diphosphate D-Isomerase, EC 5.3.3.2
   isopentenyl-pPP <-> dimethylallyl-PP  (peroxisome)
   Genes: IDI1 or IDI2
   Evidence: PMID 11111079
   MetaNetX MNXR100796

17. Hydroxymethylglutaryl Coenzyme A Lyase, EC 4.1.3.4
   HMG-CoA -> acetyl-CoA + acetoacetate  (peroxisome)
   Genes: HMGCL
   Evidence: PMID 11111079
   MetaNetX MNXR100662

18. Cytochrome P450 Lanosterol 14-Alpha-Demethylase (NADP), EC 1.14.14.1
   2 H+ + lanosterol + 3 NADPH + 3 O2 -> 4,4-dimethyl-5alpha-cholesta-8,14,24-trien-3beta-ol + formate + 4 H2O + 3 NADP+  (cytosol)
   Genes: CYP4F8
   Evidence: PMID 10405341
   MetaNetX MNXR101115

19. Cholesterol Monooxygenase
   cholesterol + H+ + NADPH + O2 -> H2O + NADP+ + 20-hydroxycholesterol  (mitochondria)
   Evidence: PMID 1525048
   MetaNetX MNXR102300 Closed in the default model.

20. Squalene Synthase, EC 2.5.1.21
   H+ + NADPH + 2 farnesyl-PP -> NADP+ + 2 PPi + squalene  (endoplasmic reticulum)
   Genes: FDFT1
   Evidence: PMID 1318747
   MetaNetX MNXR104529

21. Squalene Epoxidase, Endoplasmic Reticular (NADP), EC 1.14.99.7
   H+ + NADPH + O2 + squalene -> H2O + NADP+ + squalene 2,3-oxide  (endoplasmic reticulum)
   Genes: SQLE
   Evidence: PMID 1964954
   MetaNetX MNXR104447

22. Lanosterol Synthase, EC 5.4.99.7
   squalene 2,3-oxide -> lanosterol  (endoplasmic reticulum)
   Genes: LSS
   Evidence: PMID 17925399, 17925400, 18830876, 18830877
   MetaNetX MNXR101117

23. Lanosterol, NADPH:Oxygen Oxidoreductase (14-Methyl Cleaving), EC 1.14.13.70
   2 H+ + 3 NADPH + 3 O2 + lanosterol -> formate + 4 H2O + 3 NADP+ + 4,4-dimethyl-5alpha-cholesta-8,14,24-trien-3beta-ol  (endoplasmic reticulum)
   Genes: CYP51A1
   Evidence: PMID 11969204, 7946524
   MetaNetX MNXR101115

24. C-14 Sterol Reductase, EC 1.3.1.70
   H+ + NADPH + 4,4-dimethyl-5alpha-cholesta-8,14,24-trien-3beta-ol -> NADP+ + 14-demethyllanosterol  (endoplasmic reticulum)
   Genes: TM7SF2
   Evidence: PMID 16784888
   MetaNetX MNXR96383 Closed in the default model.

25. C-4 Sterol Methyl Oxidase (4, 4-Dimethylzymosterol), EC 4.2.1.17
   3 H+ + 3 NADPH + 3 O2 + 14-demethyllanosterol -> 4 H2O + 3 NADP+ + 4alpha-carboxy-4beta-methyl-5alpha-cholesta-8,24-dien-3beta-ol  (endoplasmic reticulum)
   Genes: MSMO1
   MetaNetX MNXR94990

26. C-3 Sterol Dehydrogenase (4-Methylzymosterol)
   NADP+ + 4alpha-carboxy-4beta-methyl-5alpha-cholesta-8,24-dien-3beta-ol -> CO2 + H+ + NADPH + 3-keto-4-methylzymosterol  (endoplasmic reticulum)
   Genes: NSDHL
   Evidence: PMID 10710235, 14506130
   MetaNetX MNXR95038

27. C-4 Methyl Sterol Oxidase
   NADP+ + O2 + 3-keto-4-methylzymosterol -> CO2 + H+ + NADPH + Zymosterol Intermediate 2  (endoplasmic reticulum)
   Genes: NSDHL
   MetaNetX MNXR96419 Closed in the default model.

28. C-3 Sterol Keto Reductase (Zymosterol), EC 4.2.1.17
   H+ + NADPH + Zymosterol Intermediate 2 -> NADP+ + zymosterol  (endoplasmic reticulum)
   Genes: HSD17B4
   Evidence: PMID 12829805
   MetaNetX MNXR96413 Closed in the default model.

29. 3-Beta-Hydroxysteroid-Delta (8), Delta (7)-Isomerase, EC 5.3.3.5
   zymosterol -> 5alpha-cholesta-7,24-dien-3beta-ol  (endoplasmic reticulum)
   Genes: EBP
   Evidence: PMID 10391219
   MetaNetX MNXR96689

30. Lathosterol Oxidase, EC 1.3.3.2
   H+ + NADPH + O2 + 5alpha-cholesta-7,24-dien-3beta-ol -> 2 H2O + NADP+ + 7-dehydrodesmosterol  (endoplasmic reticulum)
   Genes: SC5D
   Evidence: PMID 10344195
   MetaNetX MNXR101244

31. 7-Dehydrocholesterol Reductase, EC 1.3.1.21
   H+ + NADPH + 7-dehydrodesmosterol -> NADP+ + desmosterol  (endoplasmic reticulum)
   Genes: DHCR7
   Evidence: PMID 9465114
   MetaNetX MNXR97383

32. 24-Dehydrocholesterol Reductase [Precursor], EC 2.3.1.42
   FADH2 + desmosterol -> cholesterol + FAD  (endoplasmic reticulum)
   Genes: DHCR24
   Evidence: PMID 17984220, 19520779, 19520780
   MetaNetX MNXR97382 Closed in the default model.

33. Desmosterol Reductase
   H+ + NADPH + desmosterol -> cholesterol + NADP+  (endoplasmic reticulum)
   Genes: DHCR24
   Evidence: PMID 17015489, 18216769, 6833883, 11229876

34. Delta24-Sterol Reductase, EC 1.3.1.72
   H+ + NADPH + zymosterol -> NADP+ + cholestenol  (endoplasmic reticulum)
   Genes: DHCR24
   Evidence: PMID 12162789, 9291139, 9638657
   MetaNetX MNXR105284 Closed in the default model.

35. 3-Beta-Hydroxysteroid-Delta (8), Delta (7)-Isomerase, EC 5.3.3.5
   cholestenol -> lathosterol  (endoplasmic reticulum)
   Genes: EBP
   Evidence: PMID 10391219
   MetaNetX MNXR96687

36. Lathosterol Oxidase, EC 1.3.3.2
   H+ + NADPH + O2 + lathosterol -> 2 H2O + NADP+ + provitamin D3  (endoplasmic reticulum)
   Genes: SC5D or CYP7A1
   Evidence: PMID 10344195
   MetaNetX MNXR101245 Closed in the default model.

37. 7-Dehydrocholesterol Reductase, EC 1.3.1.21
   H+ + NADPH + provitamin D3 -> cholesterol + NADP+  (endoplasmic reticulum)
   Genes: DHCR7
   Evidence: PMID 15670717
   MetaNetX MNXR97384

38. Lanosterol D24-Reductase, EC 1.3.1.72
   NADP+ + lathosterol -> H+ + NADPH + 5alpha-cholesta-7,24-dien-3beta-ol  (endoplasmic reticulum)
   Genes: DHCR24
   Evidence: PMID 7946524
   MetaNetX MNXR96690 Closed in the default model.

39. 5Alpha-Cholest-7-En-3Beta-Ol Delta7-Delta8-Isomerase, EC 5.3.3.5
   lathosterol <-> cholestenol  (endoplasmic reticulum)
   Genes: EBP
   Evidence: PMID 12133002, 4475632, 5810070

40. C-4 Methyl Sterol Oxidase
   NAD+ + O2 + 3-keto-4-methylzymosterol -> CO2 + H+ + NADH + Zymosterol Intermediate 2  (endoplasmic reticulum)
   Genes: MSMO1 or NSDHL
   MetaNetX MNXR96420 Closed in the default model.

41. Hydroxysteroid (17-Beta) Dehydrogenase 7, EC 1.1.1.270
   3 H+ + NADP+ + 3-keto-4-methylzymosterol <-> NADPH + 4alpha-methylzymosterol  (endoplasmic reticulum)
   Genes: HSD17B7
   Evidence: PMID 10544267, 12732193, 12829805

42. Biosynthesis of Steroids Enzyme Catalyzed
   2 H2O + 4alpha-methylzymosterol -> CO2 + 6 H+ + zymosterol  (endoplasmic reticulum)
   Evidence: PMID 11108725

43. C-3 Sterol Dehydrogenase (4-Methylzymosterol)
   NAD+ + 4alpha-carboxy-4beta-methyl-5alpha-cholesta-8,24-dien-3beta-ol -> CO2 + H+ + NADH + 3-keto-4-methylzymosterol  (endoplasmic reticulum)
   Genes: NSDHL
   Evidence: PMID 12829805
   MetaNetX MNXR96410 Closed in the default model.

44. 4, 4-Dimethyl-5A-Cholesta-8, 24-Dien-3B-Ol:NADP+ D14-Oxidoreductase, EC 1.3.1.70
   NADP+ + 14-demethyllanosterol <-> H+ + NADPH + 4,4-dimethyl-5alpha-cholesta-8,14,24-trien-3beta-ol  (endoplasmic reticulum)
   Genes: TM7SF2
   Evidence: PMID 11969204, 7946524

45. Methylsterol Monooxygenase, EC 1.14.13.72
   H+ + NADPH + 2 O2 + 14-demethyllanosterol -> 2 H2O + NADP+ + 4alpha-carboxy-4beta-methyl-5alpha-cholesta-8,24-dien-3beta-ol  (endoplasmic reticulum)
   Evidence: PMID 14653780, 6299366, 7430141 Closed in the default model.

46. Presqualene Diphosphate:Farnesyl-Diphosphate Farnesyltransferase, EC 2.5.1.21
   H+ + NADPH + presqualene-PP <-> NADP+ + PPi + squalene  (endoplasmic reticulum)
   Genes: FDFT1
   Evidence: PMID 10449533, 1527001, 7864626, 8509416

47. Farnesyl-Diphosphate:Farnesyl-Diphosphate Farnesyltransferase, EC 2.5.1.21
   2 farnesyl-PP <-> PPi + presqualene-PP  (endoplasmic reticulum)
   Genes: FDFT1
   Evidence: PMID 11108725, 1527001, 17180682, 7864626, 8509416

48. RE3180C
   3 24,25-dihydrolanosterol + CO2 -> 2 H2O + 3 4,4-Dimethylcholesta-8(9),14-Dien-3Beta-Ol + 4 One Carbon Unit  (cytosol)
   Evidence: PMID 11111101 Closed in the default model.

49. Delta14-Sterol Reductase, EC 1.3.1.70
   H+ + NADPH + 4,4-Dimethylcholesta-8(9),14-Dien-3Beta-Ol -> 4,4-dimethyl-5alpha-cholesta-8-en-3-beta-ol + NADP+  (cytosol)
   Genes: TM7SF2
   Evidence: PMID 11111101 Closed in the default model.

50. RE3181C
   CO2 + 3 lanosterol -> 3 4,4-dimethyl-5alpha-cholesta-8,14,24-trien-3beta-ol + 2 H2O + 4 One Carbon Unit  (cytosol)
   Evidence: PMID 11111101 Closed in the default model.

51. Hydrolysis of 1-Gamma-Linolenoyl-Cholesterol, Cholesterol-Ester (18:3, Delta 6, 9, 12), EC 3.1.1.13
   H2O + 1-Gamma-Linolenoyl-Cholesterol, Cholesterol-Ester (18:3, Delta 6, 9, 12) -> cholesterol + gamma-linolenate + H+  (lysosome)
   Genes: LIPA or CEL
   Evidence: PMID 377822 Closed in the default model.

52. Hydrolysis of 1-Linoleoyl-Cholesterol, Cholesterol-Ester (18:2, Delta 9, 12), EC 3.1.1.13
   H2O + 1-Linoleoyl-Cholesterol, Cholesterol-Ester (18:2, Delta 9, 12) -> cholesterol + H+ + linoleate  (lysosome)
   Genes: LIPA or CEL
   Evidence: PMID 377822 Closed in the default model.

53. Hydrolysis of 1-Vaccenoyl-Cholesterol, Cholesterol-Ester (18:1, Delta 11), EC 3.1.1.13
   H2O + 1-Vaccenoyl-Cholesterol, Cholesterol-Ester (18:1, Delta 11) -> cholesterol + cis-vaccenic acid + H+  (lysosome)
   Genes: LIPA or CEL
   Evidence: PMID 377822 Closed in the default model.

54. Hydrolysis of 1-Timnodnoyl-Cholesterol, Cholesterol-Ester (20:5, Delta 5, 8, 11, 14, 17), EC 3.1.1.13
   H2O + 1-Timnodnoyl-Cholesterol, Cholesterol-Ester (20:5, Delta 5,8,11,14,17) -> cholesterol + EPA + H+  (lysosome)
   Genes: LIPA or CEL
   Evidence: PMID 377822 Closed in the default model.

55. Hydrolysis of Cholesteryl Arachidonate, Cholesterol-Ester (20:4, Delta 5, 8, 11, 14), EC 3.1.1.13
   H2O + Cholesteryl Arachidonate, Cholesterol-Ester (20:4, Delta 5,8,11,14) -> arachidonate + cholesterol + H+  (lysosome)
   Genes: LIPA or CEL
   Evidence: PMID 377822 Closed in the default model.

56. Hydrolysis of Cholesteryl Docosahexanoate, Cholesterol-Ester (22:6, Delta 4, 7, 10, 13, 16, 19), EC 3.1.1.13
   H2O + Cholesteryl Docosahexanoate, Cholesterol-Ester (22:6, Delta 4,7,10,13,16,19) -> cholesterol + DHA + H+  (lysosome)
   Genes: LIPA or CEL
   Evidence: PMID 377822 Closed in the default model.

57. Formation of Mevalonate-Lactone
   (R)-mevalonate + H+ -> H2O + Mevalonate-Lactone  (cytosol)
   Evidence: PMID 11522061 Closed in the default model.